# Novobiocin biosynthesis - Klebsiella oxytoca CAV1374
KEGG pathway koc00401
Organism: Klebsiella oxytoca CAV1374 (Prokaryotes > Bacteria > Enterobacteria > Klebsiella)
Genes are placed on KEGG's reference pathway by orthology. The organism may not use every step.
Class: Metabolism > Biosynthesis of other secondary metabolites

Reactions
  L-Tyrosine <=> 3-(4-Hydroxyphenyl)pyruvate. L-Tyrosine + 2-Oxoglutarate <=> 3-(4-Hydroxyphenyl)pyruvate + L-Glutamate (R00734, EC 2.6.1.1, 2.6.1.57, 2.6.1.9). Catalysed by aspartate aminotransferase: AB185_25735; aspartate aminotransferase: AB185_26360; histidinol-phosphate aminotransferase: AB185_16915; aromatic-amino-acid transaminase: AB185_34520.
  Prephenate => 3-(4-Hydroxyphenyl)pyruvate. Prephenate + NAD+ <=> 3-(4-Hydroxyphenyl)pyruvate + CO2 + NADH + H+ (R01728, EC 1.3.1.12). Catalysed by chorismate mutase / prephenate dehydrogenase: tyrA (AB185_14295).
